Monobactam biosynthesis - Streptococcus agalactiae ILRI112
KEGG pathway sagr00261
Organism: Streptococcus agalactiae ILRI112 (Prokaryotes > Bacteria > Bacilli > Streptococcus)
Projected from a reference pathway through KEGG orthologs, so not all of it need apply to this organism.
Class: Metabolism > Biosynthesis of other secondary metabolites

Reactions:
* L-Aspartate => 4-Phospho-L-aspartate. ATP + L-Aspartate <=> ADP + 4-Phospho-L-aspartate (R00480, EC 2.7.2.4). Catalysed by aspartate kinase: SAIL_4190.

Other genes on the map:
* SAIL_11660: Aspartate-semialdehyde dehydrogenase [K00133; EC 1.2.1.11]
